One subsystem of KBase model GCF_000008165.1, a genome-scale metabolic model of Bacillus anthracis str. Sterne: 5 reactions and 4 genes.
The model file names no subsystems; reactions are grouped by the subsystem or pathway that their identifiers have in BiGG, VMH, KEGG or MetaCyc, so a group may be only a fragment of its pathway.

1. 1D-myo-Inositol 1-phosphate phosphohydrolase, EC 3.1.3.25
   H2O + Inositol 1-phosphate → Phosphate + L-Inositol  (cytosol)
   Genes: BAS3870

2. 2-Deoxy-5-keto-D-gluconic acid 6-phosphate Dihydroxyacetone phosphate-lyase, EC 4.1.2.29
   DKHP ⇌ Glycerone-phosphate + 3-Oxopropanoate  (cytosol)
   Genes: BAS2337

3. 1D-myo-Inositol 4-phosphate phosphohydrolase, EC 3.1.3.25
   H2O + Inositol 4-phosphate → Phosphate + L-Inositol  (cytosol)
   Genes: BAS3870

4. 3D-(3,5/4)-Trihydroxycyclohexane-1,2-dione acylhydrolase (decyclizing), EC 3.7.1.-, 3.7.1.22
   H2O + DKDI → H+ + 5-Deoxy glucuronic acid  (cytosol)
   Genes: BAS2335

5. 5-Deoxy-glucuranate isomerase, EC 5.3.1.-
   5-Deoxy glucuronic acid ⇌ DKH  (cytosol)
   Genes: BAS2338

Subsystem: Inositol phosphate metabolism